One subsystem of TBepi2754 (celawson87/reverseEcology), a genome-scale metabolic model of an organism or community that the file does not name: 6 reactions and 4 genes.
The model file names no subsystems; reactions are grouped by the subsystem or pathway that their identifiers have in BiGG, VMH, KEGG or MetaCyc, so a group may be only a fragment of its pathway.

1. Undecaprenyl-diphosphate phosphohydrolase, EC 3.6.1.27
   H2O + Bactoprenyl diphosphate => H+ + Phosphate + Undecaprenylphosphate  (cytosol)
   Genes: TBepi2754_CDS_1486

2. UDPMurAc(oyl-L-Ala-D-gamma-Glu-L-Lys-D-Ala-D-Ala):undecaprenyl-, EC 2.7.8.13
   Undecaprenylphosphate + UDP-N-acetylmuramoyl-L-alanyl-D-glutamyl-6-carboxy-L-lysyl-D-alanyl- D-alanine <=> Undecaprenyl-diphospho-N-acetylmuramoyl-L-alanyl-D-glutamyl-meso-2-6-diaminopimeloyl-D-alanyl-D-alanine + UMP  (cytosol)
   Genes: TBepi2754_CDS_2011

3. UDPMurAc(oyl-L-Ala-D-gamma-Glu-L-Lys-D-Ala-D-Ala):undecaprenyl-, EC 2.7.8.13
   Undecaprenylphosphate + UDPMurAc(oyl-L-Ala-D-gamma-Glu-L-Lys-D-Ala-D-Ala) <=> MurAc(oyl-L-Ala-D-gamma-Glu-L-Lys-D-Ala-D-Ala)-diphospho- undecaprenol + UMP  (cytosol)
   Genes: TBepi2754_CDS_2011

4. UDP-N-acetylglucosamine-N-acetylmuramyl-(pentapeptide)pyrophosphoryl-undecaprenol N-acetylglucosamine transferase, EC 2.4.1.227
   MurAc(oyl-L-Ala-D-gamma-Glu-L-Lys-D-Ala-D-Ala)-diphospho- undecaprenol + UDP-N-acetylglucosamine <=> Undecaprenyl-diphospho-N-acetylmuramoyl-(N-acetylglucosamine)-L-alanyl-gamma-D-glutamyl-L-lysyl-D-alanyl-D-alanine + UDP  (cytosol)
   Genes: TBepi2754_CDS_2008

5. Undecaprenyl-diphospho-N-acetylmuramoyl-(N-acetylglucosamine)-, EC 6.3.5.-
   Undecaprenyl-diphospho-N-acetylmuramoyl-(N-acetylglucosamine)-L-alanyl-gamma-D-glutamyl-L-lysyl-D-alanyl-D-alanine + NH3 + ATP => Undecaprenyl-diphospho-N-acetylmuramoyl-(N-acetylglucosamine)-L-alanyl-D-isoglutaminyl-L-lysyl-D-alanyl-D-alanine + Phosphate + ADP + H+  (cytosol)
   Genes: TBepi2754_CDS_2199

6. UDP-N-acetylglucosamine-N-acetylmuramyl-(pentapeptide)pyrophosphoryl-undecaprenol N-acetylglucosamine transferase, EC 2.4.1.227
   UDP-N-acetylglucosamine + Undecaprenyl-diphospho-N-acetylmuramoyl-L-alanyl-D-glutamyl-meso-2-6-diaminopimeloyl-D-alanyl-D-alanine <=> Undecaprenyl-diphospho-N-acetylmuramoyl--N-acetylglucosamine-L-ala-D-glu-meso-2-6-diaminopimeloyl-D-ala-D-ala + UDP  (cytosol)
   Genes: TBepi2754_CDS_2008

Genes: TBepi2754_CDS_2199, TBepi2754_CDS_1486, TBepi2754_CDS_2008, TBepi2754_CDS_2011

Subsystem: Peptidoglycan biosynthesis